Vitamin B6 metabolism in Streptococcus sp. I-P16
Subsystem of AGORA 1.03 Streptococcus sp. I-P16, a genome-scale metabolic model of Streptococcus sp. I-P16. It holds 3 reactions and 2 genes.

- H2O + O-Phospho-4-hydroxy-L-threonine -> 4-Hydroxy-L-threonine + phosphate in the cytosol. 4-Hydroxy-L-threonine synthase (EC 4.2.3, 4.2.3.1), encoded by 1156433.4.peg.1921.
- D-Erythrose 4-phosphate + H2O + NAD+ <-> 4-Phospho-D-erythronate + 2 H+ + NADH in the cytosol. Erythrose 4-phosphate dehydrogenase (EC 1.2.1.72), encoded by 1156433.4.peg.1606.
- Glyceraldehyde 3-phosphate + L-glutamine + D-ribulose 5-phosphate(2-) -> L-glutamate(1-) + 3 H2O + H+ + phosphate + Pyridoxal 5-phosphate in the cytosol. Pyridoxine biosynthesis glutamine amidotransferase, no gene assigned.

Genes: 1156433.4.peg.1921, 1156433.4.peg.1606